One subsystem of SRR9275157.asm1 (Gibbons-Lab/2021_microbiome_course_data), a genome-scale metabolic model of an organism or community that the file does not name: 3 reactions and 4 genes.
The model file names no subsystems; reactions are grouped by the subsystem or pathway that their identifiers have in BiGG, VMH, KEGG or MetaCyc, so a group may be only a fragment of its pathway.

1. Aminoacetaldehyde oxidation
   Aminoacetaldehyde + H2O + NAD+ <-> Glycine + 2 H+ + NADH  (cytosol)
   Genes: k141_110_6
   MetaNetX MNXR95752

2. Adenosine 5'-phosphosulfate reductase;, EC 1.8.4.10
   Adenosine 5'-phosphosulfate + Reduced thioredoxin -> AMP + 2 H+ + Sulfite + Oxidized thioredoxin  (cytosol)
   Genes: k141_122_15 or k141_129_17 or k141_160_16
   KEGG R07176; MetaNetX MNXR95901

3. Metanesulfonate reductase  NADPH2, EC 1.8.2.2
   Methanethiol + 3 H2O + 3 NADP+ <-> 4 H+ + Methanesulfonate + 3 NADPH  (cytosol)
   MetaNetX MNXR101743

Genes: k141_110_6, k141_122_15, k141_129_17, k141_160_16

Subsystem: Sulfur metabolism